Pathway: Carbon metabolism - Odocoileus virginianus (white-tailed deer)
KEGG pathway ovr01200
Organism: Odocoileus virginianus (white-tailed deer) (Eukaryotes > Animals > Mammals > Artiodactyla)
Genes are placed on KEGG's reference pathway by orthology. The organism may not use every step.
Class: Pathway map

Carbon metabolism is the most basic aspect of life. This map presents an overall view of central carbon metabolism, where the number of carbons is shown for each compound denoted by a circle, excluding a cofactor (CoA, CoM, THF, or THMPT) that is replaced by an asterisk. The map contains carbon utilization pathways of glycolysis (map00010), pentose phosphate pathway (map00030), and citrate cycle (map00020), and six known carbon fixation pathways (map00710 and map00720) as well as some pathways of methane metabolism (map00680). The six carbon fixation pathways are: (1) reductive pentose phosphate cycle (Calvin cycle) in plants and cyanobacteria that perform oxygenic photosynthesis, (2) reductive citrate cycle in photosynthetic green sulfur bacteria and some chemolithoautotrophs, (3) 3-hydroxypropionate bi-cycle in photosynthetic green nonsulfur bacteria, two variants of 4-hydroxybutyrate pathways in Crenarchaeota called (4) hydroxypropionate-hydroxybutyrate cycle and (5) dicarboxylate-hydroxybutyrate cycle, and (6) reductive acetyl-CoA pathway in methanogenic bacteria.

Pentose phosphate pathway (Pentose phosphate cycle) (module M00004, complete in this genome)
1) beta-D-Glucose 6-phosphate => D-Glucono-1,5-lactone 6-phosphate. beta-D-Glucose 6-phosphate + NADP+ <=> D-Glucono-1,5-lactone 6-phosphate + NADPH + H+ (R02736, EC 1.1.1.363, 1.1.1.49). Catalysed by glucose-6-phosphate 1-dehydrogenase: G6PD (110137447); hexose-6-phosphate dehydrogenase: H6PD (110129676). Alternatively: beta-D-Glucose 6-phosphate + NAD+ <=> D-Glucono-1,5-lactone 6-phosphate + NADH + H+ (R10907, EC 1.1.1.363). Catalysed by glucose-6-phosphate 1-dehydrogenase: G6PD.
2) D-Glucono-1,5-lactone 6-phosphate => 6-Phospho-D-gluconate. D-Glucono-1,5-lactone 6-phosphate + H2O <=> 6-Phospho-D-gluconate (R02035, EC 3.1.1.31). Catalysed by 6-phosphogluconolactonase: PGLS (110140397); hexose-6-phosphate dehydrogenase: H6PD.
3) 6-Phospho-D-gluconate => D-Ribulose 5-phosphate. 6-Phospho-D-gluconate + NADP+ <=> D-Ribulose 5-phosphate + CO2 + NADPH + H+ (R01528, EC 1.1.1.44). Catalysed by 6-phosphogluconate dehydrogenase: PGD (110135128). Alternatively: 6-Phospho-D-gluconate + NAD+ <=> D-Ribulose 5-phosphate + CO2 + NADH + H+ (R10221, EC 1.1.1.343). Catalysed by 6-phosphogluconate dehydrogenase: PGD.
4) D-Ribulose 5-phosphate <=> D-Xylulose 5-phosphate (R01529, EC 5.1.3.1). Catalysed by ribulose-phosphate 3-epimerase: RPE (110135763).
5) From the product of step 3: D-Ribulose 5-phosphate <=> D-Ribose 5-phosphate. D-Ribose 5-phosphate <=> D-Ribulose 5-phosphate (R01056, EC 5.3.1.6). Catalysed by ribose 5-phosphate isomerase A: RPIA (110132574).
6) D-Ribose 5-phosphate + D-Xylulose 5-phosphate <=> Sedoheptulose 7-phosphate + D-Glyceraldehyde 3-phosphate. Sedoheptulose 7-phosphate + D-Glyceraldehyde 3-phosphate <=> D-Ribose 5-phosphate + D-Xylulose 5-phosphate (R01641, EC 2.2.1.1). Catalysed by transketolase: 110139483, TKTL2 (110151286).
7) Sedoheptulose 7-phosphate + D-Glyceraldehyde 3-phosphate <=> D-Erythrose 4-phosphate + D-Fructose 6-phosphate (R08575, EC 2.2.1.2). Catalysed by transaldolase: TALDO1 (110149631).
8) D-Erythrose 4-phosphate + D-Xylulose 5-phosphate <=> D-Fructose 6-phosphate + D-Glyceraldehyde 3-phosphate. D-Fructose 6-phosphate + D-Glyceraldehyde 3-phosphate <=> D-Erythrose 4-phosphate + D-Xylulose 5-phosphate (R01067, EC 2.2.1.1). Catalysed by transketolase: 110139483, TKTL2.
9) D-Fructose 6-phosphate <=> alpha-D-Glucose 6-phosphate. alpha-D-Glucose 6-phosphate <=> D-Fructose 6-phosphate (R13199, EC 5.3.1.9). Catalysed by glucose-6-phosphate isomerase: GPI (110139714).
10) alpha-D-Glucose 6-phosphate <=> beta-D-Glucose 6-phosphate (R02739, EC 5.3.1.9). Catalysed by glucose-6-phosphate isomerase: GPI.

Glycolysis (Embden-Meyerhof pathway), glucose => pyruvate (module M00001, complete in this genome)
1) alpha-D-Glucose => alpha-D-Glucose 6-phosphate. ATP + alpha-D-Glucose <=> ADP + alpha-D-Glucose 6-phosphate (R01786, EC 2.7.1.1, 2.7.1.2). Catalysed by hexokinase: HK3 (110125123), HKDC1 (110142305), HK2 (110150571), HK1 (110150740); glucokinase: GCK (110143206). Alternatively: alpha-D-Glucose + ADP <=> alpha-D-Glucose 6-phosphate + AMP (R09085, EC 2.7.1.147). Catalysed by ADP-dependent glucokinase: ADPGK (110137480).
2) alpha-D-Glucose 6-phosphate <=> D-Fructose 6-phosphate. Reaction R13199 (GPI), as in step 9 of module M00004.
3) D-Fructose 6-phosphate => D-Fructose 1,6-bisphosphate. ATP + D-Fructose 6-phosphate <=> ADP + D-Fructose 1,6-bisphosphate (R00756, EC 2.7.1.11). Catalysed by 6-phosphofructokinase 1: PFKL (110131148), PFKP (110132470), PFKM (110146767).
4) D-Fructose 1,6-bisphosphate <=> Glycerone phosphate + D-Glyceraldehyde 3-phosphate (R01068, EC 4.1.2.13). Catalysed by fructose-bisphosphate aldolase, class I: ALDOB (110127425), ALDOA (110131724), ALDOC (110131831).
5) Glycerone phosphate <=> D-Glyceraldehyde 3-phosphate. D-Glyceraldehyde 3-phosphate <=> Glycerone phosphate (R01015, EC 5.3.1.1). Catalysed by triosephosphate isomerase (TIM): TPI1 (110128153).
6) D-Glyceraldehyde 3-phosphate <=> 3-Phospho-D-glyceroyl phosphate. D-Glyceraldehyde 3-phosphate + Orthophosphate + NAD+ <=> 3-Phospho-D-glyceroyl phosphate + NADH + H+ (R01061, EC 1.2.1.12). Catalysed by glyceraldehyde 3-phosphate dehydrogenase (phosphorylating): GAPDH (110128139).
7) 3-Phospho-D-glyceroyl phosphate <=> 3-Phospho-D-glycerate. ATP + 3-Phospho-D-glycerate <=> ADP + 3-Phospho-D-glyceroyl phosphate (R01512, EC 2.7.2.3). Catalysed by phosphoglycerate kinase: PGK2 (110137682), PGK1 (110152002).
8) 3-Phospho-D-glycerate <=> 2-Phospho-D-glycerate. 2-Phospho-D-glycerate <=> 3-Phospho-D-glycerate (R01518, EC 5.4.2.11). Catalysed by 2,3-bisphosphoglycerate-dependent phosphoglycerate mutase: PGAM1 (110131092), PGAM2 (110139675).
9) 2-Phospho-D-glycerate <=> Phosphoenolpyruvate. 2-Phospho-D-glycerate <=> Phosphoenolpyruvate + H2O (R00658, EC 4.2.1.11). Catalysed by enolase 1/2/3: ENO1 (110124392), ENO2 (110128151), ENO3 (110150119); enolase 4: ENO4 (110143138).
10) Phosphoenolpyruvate => Pyruvate. ATP + Pyruvate <=> ADP + Phosphoenolpyruvate (R00200, EC 2.7.1.40). Catalysed by pyruvate kinase isozymes R/L: PKLR (110149782).

Citrate cycle (TCA cycle, Krebs cycle) (module M00009, complete in this genome)
1) Acetyl-CoA + Oxaloacetate <=> Citrate. Citrate + CoA <=> Acetyl-CoA + H2O + Oxaloacetate (R00351, EC 2.3.3.1). Catalysed by citrate synthase: CS (110131451).
2) Citrate => Isocitrate. Citrate <=> cis-Aconitate + H2O (R01325, EC 4.2.1.3). Catalysed by aconitate hydratase: ACO2 (110126985), ACO1 (110128276). Then: Isocitrate <=> cis-Aconitate + H2O (R01900, EC 4.2.1.3). Catalysed by aconitate hydratase: ACO2, ACO1. Alternatively: Citrate <=> Isocitrate (R01324, EC 4.2.1.3). Catalysed by aconitate hydratase: ACO2, ACO1.
3) Isocitrate => 2-Oxoglutarate. Isocitrate + NADP+ <=> Oxalosuccinate + NADPH + H+ (R01899, EC 1.1.1.42). Catalysed by isocitrate dehydrogenase: IDH1 (110137356), IDH2 (110147709). Then: Oxalosuccinate <=> 2-Oxoglutarate + CO2 (R00268, EC 1.1.1.42). Catalysed by isocitrate dehydrogenase: IDH1, IDH2. Alternatively: Isocitrate + NADP+ <=> 2-Oxoglutarate + CO2 + NADPH + H+ (R00267, EC 1.1.1.42). Catalysed by isocitrate dehydrogenase: IDH1, IDH2. Alternatively: Isocitrate + NAD+ <=> 2-Oxoglutarate + CO2 + NADH + H+ (R00709, EC 1.1.1.41). Catalysed by isocitrate dehydrogenase (NAD+): IDH3A (110131326), IDH3G (110136255), IDH3B (110145841).
4) 2-Oxoglutarate + Enzyme N6-(lipoyl)lysine => [Dihydrolipoyllysine-residue succinyltransferase] S-succinyldihydrolipoyllysine. 2-Oxoglutarate + Thiamin diphosphate <=> 3-Carboxy-1-hydroxypropyl-ThPP + CO2 (R00621, EC 1.2.4.2). Catalysed by 2-oxoglutarate dehydrogenase E1 component: OGDH (110137096). Then: 3-Carboxy-1-hydroxypropyl-ThPP + Enzyme N6-(lipoyl)lysine <=> [Dihydrolipoyllysine-residue succinyltransferase] S-succinyldihydrolipoyllysine + Thiamin diphosphate (R03316, EC 1.2.4.2). Catalysed by 2-oxoglutarate dehydrogenase E1 component: OGDH. Alternatively: 2-Oxoglutarate + Enzyme N6-(lipoyl)lysine <=> [Dihydrolipoyllysine-residue succinyltransferase] S-succinyldihydrolipoyllysine + CO2 (R01700, EC 1.2.4.2). Catalysed by 2-oxoglutarate dehydrogenase E1 component: OGDH.
5) [Dihydrolipoyllysine-residue succinyltransferase] S-succinyldihydrolipoyllysine => Succinyl-CoA + Enzyme N6-(dihydrolipoyl)lysine. Succinyl-CoA + Enzyme N6-(dihydrolipoyl)lysine <=> CoA + [Dihydrolipoyllysine-residue succinyltransferase] S-succinyldihydrolipoyllysine (R02570, EC 2.3.1.61). Catalysed by 2-oxoglutarate dehydrogenase E2 component (dihydrolipoamide succinyltransferase): DLST (110146198).
6) Enzyme N6-(dihydrolipoyl)lysine => Enzyme N6-(lipoyl)lysine. Enzyme N6-(dihydrolipoyl)lysine + NAD+ <=> Enzyme N6-(lipoyl)lysine + NADH + H+ (R07618, EC 1.8.1.4). Catalysed by dihydrolipoyl dehydrogenase: DLD (110130606).
7) Succinyl-CoA <=> Succinate. GTP + Succinate + CoA <=> GDP + Orthophosphate + Succinyl-CoA (R00432, EC 6.2.1.4). Catalysed by succinyl-CoA synthetase alpha subunit: SUCLG1 (110142015); succinyl-CoA synthetase beta subunit: SUCLA2 (110126695), SUCLG2 (110135233). Alternatively: ITP + Succinate + CoA <=> IDP + Orthophosphate + Succinyl-CoA (R00727, EC 6.2.1.4). Catalysed by succinyl-CoA synthetase alpha subunit: SUCLG1; succinyl-CoA synthetase beta subunit: SUCLA2, SUCLG2.
8) Succinate <=> Fumarate. Quinone + Succinate <=> Hydroquinone + Fumarate (R02164, EC 1.3.5.1). Catalysed by succinate dehydrogenase (ubiquinone) flavoprotein subunit: SDHA (110139122); succinate dehydrogenase (ubiquinone) iron-sulfur subunit: SDHB (110127640); succinate dehydrogenase (ubiquinone) cytochrome b560 subunit: SDHC (110146305); succinate dehydrogenase (ubiquinone) membrane anchor subunit: SDHD (110130338).
9) Fumarate <=> (S)-Malate. (S)-Malate <=> Fumarate + H2O (R01082, EC 4.2.1.2). Catalysed by fumarate hydratase, class II: FH (110138167).
10) (S)-Malate <=> Oxaloacetate. (S)-Malate + NAD+ <=> Oxaloacetate + NADH + H+ (R00342, EC 1.1.1.37). Catalysed by malate dehydrogenase: MDH1 (110124462); malate dehydrogenase: MDH2 (110121783).

Glycine cleavage system (module M00621, complete in this genome)
1) Glycine + Lipoylprotein <=> [Protein]-S8-aminomethyldihydrolipoyllysine + CO2 (R03425, EC 1.4.4.2). Catalysed by glycine cleavage system P protein (glycine dehydrogenase): GLDC (110144609).
2) [Protein]-S8-aminomethyldihydrolipoyllysine + Tetrahydrofolate <=> Dihydrolipoylprotein + 5,10-Methylenetetrahydrofolate + Ammonia (R04125, EC 2.1.2.10). Catalysed by glycine cleavage system T protein (aminomethyltransferase): AMT (110152253).
3) Dihydrolipoylprotein => Lipoylprotein. Dihydrolipoylprotein + NAD+ <=> Lipoylprotein + NADH + H+ (R03815, EC 1.8.1.4). Catalysed by dihydrolipoyl dehydrogenase: DLD.
4) From the substrate of step 2: Glycine + Tetrahydrofolate => Ammonia + 5,10-Methylenetetrahydrofolate. Glycine + Tetrahydrofolate + NAD+ <=> 5,10-Methylenetetrahydrofolate + Ammonia + CO2 + NADH + H+ (R01221, EC 1.4.1.27). Catalysed by glycine cleavage system P protein (glycine dehydrogenase): GLDC; dihydrolipoyl dehydrogenase: DLD; glycine cleavage system T protein (aminomethyltransferase): AMT; glycine cleavage system H protein: GCSH (110143933), 139029725.

Serine biosynthesis, glycerate-3P => serine (module M00020, complete in this genome)
1) 3-Phospho-D-glycerate => 3-Phosphonooxypyruvate. 3-Phospho-D-glycerate + NAD+ <=> 3-Phosphonooxypyruvate + NADH + H+ (R01513, EC 1.1.1.95). Catalysed by D-3-phosphoglycerate dehydrogenase / 2-oxoglutarate reductase: PHGDH (110141731).
2) 3-Phosphonooxypyruvate => O-Phospho-L-serine. O-Phospho-L-serine + 2-Oxoglutarate <=> 3-Phosphonooxypyruvate + L-Glutamate (R04173, EC 2.6.1.52). Catalysed by phosphoserine aminotransferase: PSAT1 (110136443).
3) O-Phospho-L-serine => L-Serine. O-Phospho-L-serine + H2O <=> L-Serine + Orthophosphate (R00582, EC 3.1.3.3). Catalysed by phosphoserine phosphatase: PSPH (110137418).

Propanoyl-CoA metabolism, propanoyl-CoA => succinyl-CoA (module M00741, complete in this genome)
1) Propanoyl-CoA => (S)-Methylmalonyl-CoA. ATP + Propanoyl-CoA + HCO3- <=> ADP + Orthophosphate + (S)-Methylmalonyl-CoA (R01859, EC 6.4.1.3). Catalysed by propionyl-CoA carboxylase alpha subunit: PCCA (110140253); propionyl-CoA carboxylase beta subunit: PCCB (110147835).
2) (S)-Methylmalonyl-CoA => (R)-Methylmalonyl-CoA. (R)-Methylmalonyl-CoA <=> (S)-Methylmalonyl-CoA (R02765, EC 5.1.99.1). Catalysed by methylmalonyl-CoA/ethylmalonyl-CoA epimerase: MCEE (110124723).
3) (R)-Methylmalonyl-CoA <=> Succinyl-CoA (R00833, EC 5.4.99.2). Catalysed by methylmalonyl-CoA mutase: MMUT (110137690).

Reductive pentose phosphate cycle (Calvin cycle) (module M00165, partly present)
1) CO2 + D-Ribulose 1,5-bisphosphate => 3-Phospho-D-glycerate. Reaction R00024. No gene is listed for this step.
2) 3-Phospho-D-glycerate <=> 3-Phospho-D-glyceroyl phosphate. Reaction R01512 (PGK2, PGK1), as in step 7 of module M00001.
3) 3-Phospho-D-glyceroyl phosphate <=> D-Glyceraldehyde 3-phosphate. Reaction R01061 (GAPDH), as in step 6 of module M00001.
4) D-Glyceraldehyde 3-phosphate <=> Glycerone phosphate. Reaction R01015 (TPI1), as in step 5 of module M00001.
5) D-Glyceraldehyde 3-phosphate + Glycerone phosphate <=> D-Fructose 1,6-bisphosphate. Reaction R01068 (ALDOB, ALDOA, ALDOC), as in step 4 of module M00001.
6) D-Fructose 1,6-bisphosphate => D-Fructose 6-phosphate. D-Fructose 1,6-bisphosphate + H2O <=> D-Fructose 6-phosphate + Orthophosphate (R00762, EC 3.1.3.11). Catalysed by fructose-1,6-bisphosphatase I: FBP1 (110144803), FBP2 (110144804).
7) D-Fructose 6-phosphate + D-Glyceraldehyde 3-phosphate <=> D-Erythrose 4-phosphate + D-Xylulose 5-phosphate. Reaction R01067 (110139483, TKTL2), as in step 8 of module M00004.
8) D-Erythrose 4-phosphate + Glycerone phosphate => Sedoheptulose 1,7-bisphosphate. Sedoheptulose 1,7-bisphosphate <=> Glycerone phosphate + D-Erythrose 4-phosphate (R01829, EC 4.1.2.13). Catalysed by fructose-bisphosphate aldolase, class I: ALDOB, ALDOA, ALDOC.
9) From the product of step 7: D-Erythrose 4-phosphate + D-Fructose 6-phosphate <=> Sedoheptulose 7-phosphate + D-Glyceraldehyde 3-phosphate. Reaction R08575 (TALDO1), as in step 7 of module M00004.
10) From the product of step 8: Sedoheptulose 1,7-bisphosphate => Sedoheptulose 7-phosphate. Reaction R01845. No gene is listed for this step.
11) Sedoheptulose 7-phosphate + D-Glyceraldehyde 3-phosphate <=> D-Ribose 5-phosphate + D-Xylulose 5-phosphate. Reaction R01641 (110139483, TKTL2), as in step 6 of module M00004.
12) D-Ribose 5-phosphate <=> D-Ribulose 5-phosphate. Reaction R01056 (RPIA), as in step 5 of module M00004.
13) From the product of step 11: D-Xylulose 5-phosphate <=> D-Ribulose 5-phosphate. Reaction R01529 (RPE), as in step 4 of module M00004.
14) D-Ribulose 5-phosphate => D-Ribulose 1,5-bisphosphate. Reaction R01523. No gene is listed for this step.

Photorespiration (module M00532, partly present)
1) D-Ribulose 1,5-bisphosphate => 2-Phosphoglycolate + 3-Phospho-D-glycerate. Reaction R03140. No gene is listed for this step.
2) 2-Phosphoglycolate => Glycolate. 2-Phosphoglycolate + H2O <=> Glycolate + Orthophosphate (R01334, EC 3.1.3.18). Catalysed by phosphoglycolate phosphatase: PGP (110147216).
3) Glycolate + Oxygen <=> Glyoxylate + Hydrogen peroxide (R00475, EC 1.1.3.15). Catalysed by (S)-2-hydroxy-acid oxidase: HAO1 (110127546), HAO2 (110141728).
4) Hydrogen peroxide => Oxygen. 2 Hydrogen peroxide <=> Oxygen + 2 H2O (R00009, EC 1.11.1.6). Catalysed by catalase: CAT (110149683).
5) From the product of step 3: Glyoxylate + L-Glutamate => 2-Oxoglutarate + Glycine. Glycine + 2-Oxoglutarate <=> Glyoxylate + L-Glutamate (R00372, EC 2.6.1.44). Catalysed by alanine-glyoxylate transaminase / (R)-3-amino-2-methylpropionate-pyruvate transaminase: AGXT2 (110136057); alanine-glyoxylate transaminase / serine-glyoxylate transaminase / serine-pyruvate transaminase: AGXT (110150299).
- Alternative to step 5: Glyoxylate => Glycine. L-Alanine + Glyoxylate <=> Pyruvate + Glycine (R00369, EC 2.6.1.44). Catalysed by alanine-glyoxylate transaminase / (R)-3-amino-2-methylpropionate-pyruvate transaminase: AGXT2; alanine-glyoxylate transaminase / serine-glyoxylate transaminase / serine-pyruvate transaminase: AGXT.
6) Glycine => L-Serine. 5,10-Methylenetetrahydrofolate + Glycine + H2O <=> Tetrahydrofolate + L-Serine (R00945, EC 2.1.2.1). Catalysed by glycine hydroxymethyltransferase: SHMT2 (110127945), SHMT1 (110150969).
7) L-Serine + Glyoxylate <=> Hydroxypyruvate + Glycine (R00588, EC 2.6.1.45). Catalysed by alanine-glyoxylate transaminase / serine-glyoxylate transaminase / serine-pyruvate transaminase: AGXT.
8) Hydroxypyruvate => D-Glycerate. Reaction R01388 or R01392. No gene is listed for this step.
9) D-Glycerate => 3-Phospho-D-glycerate. Reaction R01514. No gene is listed for this step.
10) From the product of step 7: Glycine => Ammonia. Reaction R01221 (GLDC, DLD, AMT, GCSH, 139029725), as in step 4 of module M00621.

Malonate semialdehyde pathway, propanoyl-CoA => acetyl-CoA (module M00013, partly present)
1) Propanoyl-CoA => Propenoyl-CoA. Electron-transferring flavoprotein + Propanoyl-CoA <=> Reduced electron-transferring flavoprotein + Propenoyl-CoA (R04432, EC 1.3.8.1). Catalysed by butyryl-CoA dehydrogenase: ACADS (110142426). Alternatively: Propanoyl-CoA + Oxygen <=> Propenoyl-CoA + Hydrogen peroxide (R12356, EC 1.3.3.6). Catalysed by acyl-CoA oxidase: ACOX3 (110151556), ACOX1 (110152053).
2) Propenoyl-CoA => 3-Hydroxypropionyl-CoA. 3-Hydroxypropionyl-CoA <=> Propenoyl-CoA + H2O (R03045, EC 4.2.1.17). Catalysed by enoyl-CoA hydratase: ECHS1 (110128941).
3) 3-Hydroxypropionyl-CoA => 3-Hydroxypropanoate. 3-Hydroxypropanoate + CoA <=> 3-Hydroxypropionyl-CoA + H2O (R03158, EC 3.1.2.4). Catalysed by 3-hydroxyisobutyryl-CoA hydrolase: HIBCH (110144353).
4) 3-Hydroxypropanoate => 3-Oxopropanoate. Reaction R01608. No gene is listed for this step.
5) 3-Oxopropanoate => Acetyl-CoA. 3-Oxopropanoate + CoA + NAD+ <=> Acetyl-CoA + CO2 + NADH + H+ (R00705, EC 1.2.1.18, 1.2.1.27). Catalysed by malonate-semialdehyde dehydrogenase (acetylating) / methylmalonate-semialdehyde dehydrogenase: ALDH6A1 (110146181). Alternatively: 3-Oxopropanoate + CoA + NADP+ <=> Acetyl-CoA + CO2 + NADPH + H+ (R00706, EC 1.2.1.18). Catalysed by malonate-semialdehyde dehydrogenase (acetylating) / methylmalonate-semialdehyde dehydrogenase: ALDH6A1.

C4-dicarboxylic acid cycle, NAD - malic enzyme type (module M00171, partly present)
1) Phosphoenolpyruvate => Oxaloacetate. Reaction R00345. No gene is listed for this step.
2) Oxaloacetate <=> L-Aspartate. L-Aspartate + 2-Oxoglutarate <=> Oxaloacetate + L-Glutamate (R00355, EC 2.6.1.1). Catalysed by aspartate aminotransferase, cytoplasmic: GOT1L1 (110138073), GOT1 (110146641), 139032481; aspartate aminotransferase, mitochondrial: GOT2 (110135614).
3) L-Aspartate <=> Oxaloacetate. Reaction R00355 (GOT1L1, GOT1, 139032481, GOT2), as in step 2 of module M00171.
4) Oxaloacetate <=> (S)-Malate. Reaction R00342 (MDH1, MDH2), as in step 10 of module M00009.
5) (S)-Malate <=> Pyruvate. (S)-Malate + NAD+ <=> Pyruvate + CO2 + NADH + H+ (R00214, EC 1.1.1.38). Catalysed by malate dehydrogenase (oxaloacetate-decarboxylating): ME2 (110121945).
6) Pyruvate <=> L-Alanine. L-Alanine + 2-Oxoglutarate <=> Pyruvate + L-Glutamate (R00258, EC 2.6.1.2). Catalysed by alanine transaminase: GPT (110131539), GPT2 (110141062).
7) L-Alanine <=> Pyruvate. Reaction R00258 (GPT, GPT2), as in step 6 of module M00171.
8) Pyruvate => Phosphoenolpyruvate. Reaction R00206. No gene is listed for this step.

Further reactions
- Crotonoyl-CoA <=> (S)-3-Hydroxybutanoyl-CoA. (S)-3-Hydroxybutanoyl-CoA <=> Crotonoyl-CoA + H2O (R03026, EC 4.2.1.17). Catalysed by enoyl-CoA hydratase: ECHS1.
- Acetoacetyl-CoA <=> Acetyl-CoA. 2 Acetyl-CoA <=> CoA + Acetoacetyl-CoA (R00238, EC 2.3.1.9). Catalysed by acetyl-CoA C-acetyltransferase: ACAT2 (110126659), ACAT1 (110135966), 139032743.
- (2S)-Ethylmalonyl-CoA <=> (2R)-Ethylmalonyl-CoA (R09979, EC 5.1.99.1). Catalysed by methylmalonyl-CoA/ethylmalonyl-CoA epimerase: MCEE.
- Pyruvate => Oxaloacetate. ATP + Pyruvate + HCO3- <=> ADP + Orthophosphate + Oxaloacetate (R00344, EC 6.4.1.1). Catalysed by pyruvate carboxylase: PC (110145991).
- D-Glycerate => 2-Phospho-D-glycerate. D-Glycerate + ATP <=> 2-Phospho-D-glycerate + ADP (R08572, EC 2.7.1.165). Catalysed by glycerate 2-kinase: GLYCTK (110125304).
- Acetate => Acetyl-CoA. ATP + Acetate + CoA <=> AMP + Diphosphate + Acetyl-CoA (R00235, EC 6.2.1.1). Catalysed by acetyl-CoA synthetase: ACSS1 (110127722), ACSS2 (110137566).
- Glycerone => Glycerone phosphate. ATP + Glycerone <=> ADP + Glycerone phosphate (R01011, EC 2.7.1.29). Catalysed by triose/dihydroxyacetone kinase / FAD-AMP lyase (cyclizing): TKFC (110153028).
- (S)-Malate <=> Pyruvate + CO2. (S)-Malate + NADP+ <=> Pyruvate + CO2 + NADPH + H+ (R00216, EC 1.1.1.40). Catalysed by malate dehydrogenase (oxaloacetate-decarboxylating)(NADP+): ME1 (110128215), ME3 (110129739).
- D-Ribose 5-phosphate <=> 5-Phospho-alpha-D-ribose 1-diphosphate. ATP + D-Ribose 5-phosphate <=> AMP + 5-Phospho-alpha-D-ribose 1-diphosphate (R01049, EC 2.7.6.1). Catalysed by ribose-phosphate pyrophosphokinase: PRPS1L1 (110142323), PRPS1 (110142990), PRPS2 (110147388), 139035210.
- 2-Oxoglutarate <=> L-Glutamate. L-Glutamate + NADP+ + H2O <=> 2-Oxoglutarate + Ammonia + NADPH + H+ (R00248, EC 1.4.1.3). Catalysed by glutamate dehydrogenase (NAD(P)+): GLUD1 (110144784).
- Pyruvate => Acetyl-CoA. Pyruvate + CoA + NAD+ <=> Acetyl-CoA + CO2 + NADH + H+ (R00209, EC 1.2.1.104). Catalysed by pyruvate dehydrogenase E1 component subunit alpha: PDHA2 (110146502), PDHA1 (110151133), 139039116; pyruvate dehydrogenase E1 component subunit beta: PDHB (110133460), 139035890; dihydrolipoyl dehydrogenase: DLD; pyruvate dehydrogenase E2 component (dihydrolipoyllysine-residue acetyltransferase): DLAT (110130334).
- Butanoyl-CoA => Crotonoyl-CoA. Butanoyl-CoA + FAD <=> FADH2 + Crotonoyl-CoA (R01175, EC 1.3.3.6, 1.3.8.1). Catalysed by acyl-CoA oxidase: ACOX3, ACOX1; butyryl-CoA dehydrogenase: ACADS.
- 2-Oxoglutarate => Succinyl-CoA. 2-Oxoglutarate + CoA + NAD+ <=> Succinyl-CoA + CO2 + NADH + H+ (R08549, EC 1.2.1.105). Catalysed by 2-oxoglutarate dehydrogenase E1 component: OGDH; dihydrolipoyl dehydrogenase: DLD; 2-oxoglutarate dehydrogenase E2 component (dihydrolipoamide succinyltransferase): DLST.
- alpha-D-Glucose 6-phosphate <=> beta-D-Fructose 6-phosphate (R02740, EC 5.3.1.9). Catalysed by glucose-6-phosphate isomerase: GPI.
- L-Serine => Ammonia + Pyruvate. L-Serine <=> Pyruvate + Ammonia (R00220, EC 4.3.1.17, 4.3.1.19). Catalysed by L-serine/L-threonine ammonia-lyase: SDS (110133724), SDSL (110133725).
- Ammonia => Carbamoyl phosphate. 2 ATP + Ammonia + CO2 + H2O <=> 2 ADP + Orthophosphate + Carbamoyl phosphate (R00149, EC 6.3.4.16). Catalysed by carbamoyl-phosphate synthase (ammonia): CPS1 (110135844).
- D-Gluconic acid => 6-Phospho-D-gluconate. ATP + D-Gluconic acid <=> ADP + 6-Phospho-D-gluconate (R01737, EC 2.7.1.12). Catalysed by gluconokinase: IDNK (110145090).
- Formaldehyde => Formate. S-Formylglutathione + H2O <=> Formate + Glutathione (R00527, EC 3.1.2.12). Catalysed by S-formylglutathione hydrolase: ESD (110147496).
- Formaldehyde => Formate. S-(Hydroxymethyl)glutathione + NAD+ <=> S-Formylglutathione + NADH + H+ (R06983, EC 1.1.1.284). Catalysed by S-(hydroxymethyl)glutathione dehydrogenase / alcohol dehydrogenase: ADH5 (110142460).
- D-Glucono-1,5-lactone => D-Gluconic acid. D-Glucono-1,5-lactone + H2O <=> D-Gluconic acid (R01519, EC 3.1.1.17). Catalysed by gluconolactonase: RGN (110139058).

Modules complete in this genome
- Serine biosynthesis, glycerate-3P => serine (M00020)
- Citrate cycle, first carbon oxidation, oxaloacetate => 2-oxoglutarate (M00010)
- Citrate cycle, second carbon oxidation, 2-oxoglutarate => oxaloacetate (M00011)
- Glycolysis, core module involving three-carbon compounds (M00002)
- Pentose phosphate pathway (Pentose phosphate cycle) (M00004)
- PRPP biosynthesis, ribose-5P => PRPP (M00005)
- Pentose phosphate pathway, oxidative phase, glucose-6P => ribulose-5P (M00006)
- Glycolysis (Embden-Meyerhof pathway), glucose => pyruvate (M00001)
- Pentose phosphate pathway, non-oxidative phase, fructose-6P => ribose-5P (M00007)
- Citrate cycle (TCA cycle, Krebs cycle) (M00009)
- Propanoyl-CoA metabolism, propanoyl-CoA => succinyl-CoA (M00741)
- Glycine cleavage system (M00621)
- Pyruvate oxidation, pyruvate => acetyl-CoA (M00307)
